One subsystem of Generated by homology with MetaCyc database (JunGeng/Microbiota-D3), a genome-scale metabolic model of Parasutterella excrementihominis YIT 11859: 4 reactions and 5 genes.

1. 2,3-bisphosphoglycerate-dependent phosphoglycerate mutase, EC 5.4.2.11
   2-phospho-D-glycerate ⇌ 3-phospho-D-glycerate  (system)
   Genes: gpmA [WP_008810259.1] or WP_050789293.1

2. phosphoglycerate kinase;3-phosphoglycerate kinase, EC 2.7.2.3
   ATP + 3-phospho-D-glycerate ⇌ ADP + 3-phospho-D-glyceroyl-phosphate  (system)
   Genes: HMPREF9439_RS03105 [WP_008810668.1]

3. glyceraldehyde-3-phosphate dehydrogenase;NAD-dependent glyceraldehyde-3-phosphate dehydrogenase;NAD+-dependent glyceraldehyde-3-phosphate dehydrogenase;glyceraldehyde 3-phosphate dehydrogenase, EC 1.2.1.12
   D-glyceraldehyde 3-phosphate + NAD+ + phosphate ⇌ 3-phospho-D-glyceroyl-phosphate + NADH + H+  (system)
   Genes: gap [WP_008810667.1]

4. enolase;phosphoglycerate enolase;phosphopyruvate hydratase, EC 4.2.1.11
   2-phospho-D-glycerate ⇌ phosphoenolpyruvate + H2O  (system)
   Genes: eno [WP_008811773.1]

Subsystem: Entner-Doudoroff pathway I